Amino sugar and nucleotide sugar metabolism in Streptococcus agalactiae CNCTC 10/84
Subsystem of 1427374.3 (emmamglass/PATHGENN), a genome-scale metabolic model of Streptococcus agalactiae CNCTC 10/84. It holds 17 reactions and 16 genes.
The model file names no subsystems; reactions are grouped by the subsystem or pathway that their identifiers have in BiGG, VMH, KEGG or MetaCyc, so a group may be only a fragment of its pathway.
Identifiers like sag:SAG1112 are KEGG genes, often of other species, which seem to stand in for this genome's matching genes.

1. UDP-N-acetylmuramate:NADP+ oxidoreductase (rxn02285_c), EC 1.1.1.158, 1.3.1.98
   UDP-MurNAc + NADP <=> UDP-N-acetylglucosamine enolpyruvate + NADPH + H+  (cytosol)
   Genes: sag:SAG1112

2. UDP-N-acetylmuramate:NADP+ oxidoreductase (rxn02284_c), EC 1.1.1.158, 1.3.1.98
   UDP-MurNAc + NAD <=> NADH + H+ + UDP-N-acetylglucosamine enolpyruvate  (cytosol)
   Genes: sag:SAG1112

3. chitobiose N-acetylglucosaminohydrolase (rxn15005_c), EC 3.2.1.52
   Chitobiose + H2O <=> 2 N-Acetyl-beta-D-glucosamine  (cytosol)
   Genes: sagn:W903_0791 or rmr:Rmar_0925 or fbe:FF125_09250

4. Ctp:N-Glycoloylneuraminate Cytidylyltransferase (rxn02943_c), EC 2.7.7.43
   NeuNGc + CTP => CMP-NeuNGc + PPi + H+  (cytosol)
   Genes: sag:SAG1158

5. N-Acetyl-D-glucosamine-6-phosphate amidohydrolase (rxn01484_c), EC 3.5.1.25
   N-Acetyl-D-glucosamine 6-phosphate + H2O <=> Acetate + D-Glucosamine phosphate  (cytosol)
   Genes: sagn:W903_0322

6. Phosphoglucosamine Mutase (rxn32450_c), EC 5.4.2.10
   D-Glucosamine phosphate <=> D-Glucosamine1-phosphate  (cytosol)
   Genes: sag:SAG0887

7. Glucosamine-1-Phosphate N-Acetyltransferase (rxn30020_c), EC 2.3.1.157
   D-Glucosamine1-phosphate + Acetyl-CoA => CoA + H+ + N-Acetyl-D-glucosamine1-phosphate  (cytosol)
   Genes: sag:SAG1538

8. Udp-N-Acetylglucosamine Diphosphorylase (rxn30068_c), EC 2.7.7.23
   N-Acetyl-D-glucosamine1-phosphate + UTP <=> UDP-N-acetylglucosamine + PPi  (cytosol)
   Genes: sag:SAG1538

9. Phosphoenolpyruvate:Udp-N-Acetyl-D-Glucosamine 1-Carboxyvinyl-Transferase (rxn00461_c), EC 2.5.1.7
   UDP-N-acetylglucosamine + Phosphoenolpyruvate => UDP-N-acetylglucosamine enolpyruvate + Phosphate  (cytosol)
   Genes: san:gbs0861 or san:murA

10. UDP-N-acetyl-D-glucosamine 2-epimerase (rxn00297_c), EC 5.1.3.14
   UDP-N-acetylglucosamine <=> UDP-N-acetyl-D-mannosamine  (cytosol)
   Genes: lgz:NCTC10812_01042

11. D-Glucosamine-6-Phosphate Aminohydrolase (Ketol Isomerizing) (rxn15061_c), EC 3.5.99.6
   H2O + D-Glucosamine phosphate <=> NH3 + 6-O-phosphonato-beta-D-fructofuranose  (cytosol)
   Genes: sagn:W903_0891

12. Glucosamine-Phosphate N-Acetyltransferase (rxn33205_c), EC 2.3.1.4
   Acetyl-CoA + D-Glucosamine phosphate => CoA + H+ + N-Acetyl-D-glucosamine 6-phosphate  (cytosol)
   Genes: nmr:Nmar_0540

13. N-Acetyl-D-glucosamine 6-phosphate 2-epimerase (rxn01506_c), EC 5.1.3.9
   N-Acetyl-D-glucosamine 6-phosphate <=> N-Acetylmannosamine 6-phosphate  (cytosol)
   Genes: sagn:W903_0068

14. Phosphoenolpyruvate:N-Acetyl-D-Mannosamine-6-Phosphate C-(1-Carboxyvinyl)Transferase (Phosphate-Hydrolysing, 2-Carboxy-2-Oxoethyl-Forming) (rxn03064_c), EC 2.5.1.56, 2.5.1.57
   H2O + Phosphoenolpyruvate + N-Acetylmannosamine 6-phosphate => N-Acetylneuraminate 9-phosphate + Phosphate  (cytosol)
   Genes: sag:SAG1161

15. N-Acetylneuraminate pyruvate-lyase (N-acetyl-D-mannosamine-forming) (rxn15267_c), EC 4.1.3.3
   5-acetamido-3,5-dideoxy-D-glycero-beta-D-galacto-non-2-ulopyranosonate <=> N-Acetyl-D-mannosamine + Pyruvate  (cytosol)
   Genes: sagn:W903_0074

16. phosphoenolpyruvate:N-acetyl-D-mannosamine C-(1-carboxyvinyl)transferase (phosphate-hydrolysing, 2-carboxy-2-oxoethyl-forming) (rxn15255_c), EC 2.5.1.56
   H2O + Phosphoenolpyruvate + N-Acetyl-D-mannosamine => Phosphate + 5-acetamido-3,5-dideoxy-D-glycero-beta-D-galacto-non-2-ulopyranosonate  (cytosol)
   Genes: sag:SAG1161

17. CTP:N-acetylneuraminate cytidylyltransferase (rxn15146_c), EC 2.7.7.43
   5-acetamido-3,5-dideoxy-D-glycero-beta-D-galacto-non-2-ulopyranosonate + CTP => CMP-N-acetylneuraminate + PPi + H+  (cytosol)
   Genes: sag:SAG1158